Pathway: alpha-Linolenic acid metabolism - Halomonas sp. TD01
KEGG pathway hbp00592
Organism: Halomonas sp. TD01 (Prokaryotes > Bacteria > other Gammaproteobacteria > Halomonas)
The steps and any description are KEGG's general ones. This genome's genes are matched to them by orthology.
Class: Metabolism > Lipid metabolism

## Reactions
- 3-Oxo-OPC8-CoA => OPC6-CoA. OPC6-CoA + Acetyl-CoA <=> CoA + 3-Oxo-OPC8-CoA (R07891, EC 2.3.1.16). Catalysed by acetyl-CoA acyltransferase: HPTD01_3665, HPTD01_884.
- 3-Oxo-OPC6-CoA => OPC4-CoA. OPC4-CoA + Acetyl-CoA <=> CoA + 3-Oxo-OPC6-CoA (R07895, EC 2.3.1.16). Catalysed by acetyl-CoA acyltransferase: HPTD01_3665, HPTD01_884.
- 3-Oxo-OPC4-CoA => (+)-7-Isojasmonic acid CoA. (+)-7-Isojasmonic acid CoA + Acetyl-CoA <=> CoA + 3-Oxo-OPC4-CoA (R07899, EC 2.3.1.16). Catalysed by acetyl-CoA acyltransferase: HPTD01_3665, HPTD01_884.
- Phosphatidylcholine => (9Z,12Z,15Z)-Octadecatrienoic acid. Phosphatidylcholine + H2O <=> 1-Acyl-sn-glycero-3-phosphocholine + (9Z,12Z,15Z)-Octadecatrienoic acid (R07859, EC 3.1.1.4). Catalysed by phospholipase A1/A2: HPTD01_3784.
- Phosphatidylcholine => (9Z,12Z,15Z)-Octadecatrienoic acid. Phosphatidylcholine + H2O <=> 2-Acyl-sn-glycero-3-phosphocholine + (9Z,12Z,15Z)-Octadecatrienoic acid (R07860, EC 3.1.1.32). Catalysed by phospholipase A1/A2: HPTD01_3784.
